Cysteine and methionine metabolism in an organism or community that the file does not name
Subsystem of Actinomycetota (hariszaf/metabolic_toy_model), a genome-scale metabolic model of an organism or community that the file does not name. It holds 19 reactions and 16 genes.
The model file names no subsystems; reactions are grouped by the subsystem or pathway that their identifiers have in BiGG, VMH, KEGG or MetaCyc, so a group may be only a fragment of its pathway.

reaction | equation | compartment | EC | gene rule | PMID
rxn00423_c0: acetyl-CoA:L-serine O-acetyltransferase | Acetyl-CoA + L-Serine → CoA + O-Acetyl-L-serine | cytosol | 2.3.1.30 | ENSB:lHcm6-oNCiqXU_7 | -
rxn00649_c0: O3-acetyl-L-serine:hydrogen-sulfide 2-amino-2-carboxyethyltransferase | H2S + O-Acetyl-L-serine → Acetate + L-Cysteine | cytosol | 2.5.1.47, 2.5.1.65 | ENSB:U-T0CtYgs_zbXE5 | -
rxn02302_c0: O-Acetyl-L-homoserine succinate-lyase (adding cysteine) | L-Cysteine + O-Acetyl-L-homoserine ⇌ Acetate + H+ + Cystathionine | cytosol | 2.5.1.48 | ENSB:C1GxPxz8U8qbOrU or ENSB:SSktYDvTqBodrCM | -
rxn28338_c0: RXN-721 | L-Cysteine + O-Acetyl-L-homoserine ⇌ Acetate + H+ + (2R)-2-azaniumyl-4-{[(2R)-2-azaniumyl-2-carboxylatoethyl]sulfanyl}butanoate | cytosol | - | ENSB:C1GxPxz8U8qbOrU or ENSB:SSktYDvTqBodrCM | -
rxn15395_c0: O-Succinyl-L-homoserine succinate-lyase (adding cysteine) | L-Cysteine + O-Succinyl-L-homoserine ⇌ Succinate + H+ + (2R)-2-azaniumyl-4-{[(2R)-2-azaniumyl-2-carboxylatoethyl]sulfanyl}butanoate | cytosol | 2.5.1.48, 4.2.99.9 | ENSB:C1GxPxz8U8qbOrU or ENSB:SSktYDvTqBodrCM or ENSB:PqXEZ97xhkUI3Vp | -
rxn05957_c0: O4-succinyl-L-homoserine:hydrogen sulfide S-(3-amino-3-carboxypropyl)transferase | H2S + O-Succinyl-L-homoserine → Succinate + Homocysteine | cytosol | 2.5.1.-, 2.5.1.48 | ENSB:C1GxPxz8U8qbOrU or ENSB:SSktYDvTqBodrCM or ENSB:PqXEZ97xhkUI3Vp | -
rxn03052_c0: 5-Methyltetrahydropteroyltri-L-glutamate:L-homocysteine S-methyltransferase | Homocysteine + 5-Methyltetrahydropteroyltri-L-glutamate ⇌ L-Methionine + Tetrahydropteroyltri-L-glutamate | cytosol | 2.1.1.14 | ENSB:CqvMVGo9kkBgonN | -
rxn00126_c0: ATP:L-methionine S-adenosyltransferase | H2O + ATP + L-Methionine → Phosphate + PPi + S-Adenosyl-L-methionine + H+ | cytosol | 2.5.1.6 | ENSB:DreFffVsOEadsWG | -
rxn06077_c0: L-methionine:oxidized-thioredoxin S-oxidoreductase | H2O + L-Methionine + trdox ⇌ L-Methionine S-oxide + trdrd | cytosol | 1.8.4.13, 1.8.4.14 | ENSB:m6_TObG-0em2NI0 | -
rxn06078_c0: O-acetyl-L-homoserine acetate-lyase (L-homocysteine forming) | H2S2O3 + O-Acetyl-L-homoserine + trdrd → Acetate + H+ + Sulfite + Homocysteine + trdox | cytosol | - | ENSB:PqXEZ97xhkUI3Vp | -
rxn00693_c0: 5-Methyltetrahydrofolate:L-homocysteine S-methyltransferase | Homocysteine + 5-Methyltetrahydrofolate ⇌ L-Methionine + Tetrahydrofolate | cytosol | 2.1.1.13 | ENSB:yotOQUkqSs_KyMK | -
rxn05108_c0: 2-keto-4-methylthiobutyrate transamination | L-Glutamate + 4-methylthio 2-oxobutyrate ⇌ 2-Oxoglutarate + L-Methionine | cytosol | 2.6.1.5, 2.6.1.57 | ENSB:NfyoHyyxREkQFyt | -
rxn00141_c0: S-Adenosyl-L-homocysteine hydrolase | H2O + S-Adenosyl-homocysteine ⇌ Homocysteine + Adenosine | cytosol | 3.3.1.1 | ENSB:mFwzoP0WsZg7r16 | -
rxn00143_c0: S-Adenosyl-L-homocysteine homocysteinylribohydrolase | H2O + S-Adenosyl-homocysteine ⇌ Adenine + S-Ribosylhomocysteine | cytosol | 3.2.2.9 | ENSB:s8moUGBteFhc69a | -
rxn01021_c0: Methylthioadenosine methylthioribohydrolase | H2O + 5-Methylthioadenosine ⇌ Adenine + 5-Methylthio-D-ribose | cytosol | 3.2.2.16, 3.2.2.9 | ENSB:s8moUGBteFhc69a and ENSB:s8moUGBteFhc69a | -
rxn00740_c0: O-Succinyl-L-homoserine succinate-lyase (deaminating; 2-oxobutanoate-forming) | H2O + O-Succinyl-L-homoserine → NH3 + Succinate + H+ + 2-Oxobutyrate | cytosol | 2.5.1.48, 4.3.1.- | ENSB:C1GxPxz8U8qbOrU or ENSB:SSktYDvTqBodrCM | -
rxn01303_c0: Acetyl-CoA:L-homoserine O-acetyltransferase | Acetyl-CoA + L-Homoserine → CoA + O-Acetyl-L-homoserine | cytosol | 2.3.1.31 | ENSB:uJ8XQM7_rOZjsd_ or ENSB:439cC2JUpiDWcst | -
rxn00952_c0: O-acetyl-L-homoserine:hydrogen sulfide S-(3-amino-3-carboxypropyl)transferase | H2S + O-Acetyl-L-homoserine → Acetate + Homocysteine | cytosol | 2.5.1.49, 4.2.99.10 | ENSB:PqXEZ97xhkUI3Vp | -
rxn01406_c0: S-Adenosylmethioninamine:putrescine 3-aminopropyltransferase | Putrescine + S-Adenosylmethioninamine → H+ + 5-Methylthioadenosine + Spermidine | cytosol | 2.5.1.16 | ENSB:2b-Kge1SiXDT3co or ENSB:NBZooQoKUPJyhrr | -